Sulfur metabolism - Cronobacter sakazakii ATCC BAA-894
KEGG pathway esa00920
Organism: Cronobacter sakazakii ATCC BAA-894 (Prokaryotes > Bacteria > Enterobacteria > Cronobacter)
Genes are placed on KEGG's reference pathway by orthology. The organism may not use every step.
Class: Metabolism > Energy metabolism

[Assimilatory sulfate reduction, sulfate => H2S (module M00176, complete in this genome)]
1. Sulfate <=> Adenylyl sulfate. ATP + Sulfate <=> Diphosphate + Adenylyl sulfate (R00529, EC 2.7.7.4). Catalysed by sulfate adenylyltransferase subunit 1: ESA_00540; sulfate adenylyltransferase subunit 2: ESA_00539.
2. Adenylyl sulfate => 3'-Phosphoadenylyl sulfate. ATP + Adenylyl sulfate <=> ADP + 3'-Phosphoadenylyl sulfate (R00509, EC 2.7.1.25). Catalysed by adenylylsulfate kinase: ESA_00541.
3. 3'-Phosphoadenylyl sulfate => Sulfite. Thioredoxin + 3'-Phosphoadenylyl sulfate <=> Thioredoxin disulfide + Sulfite + Adenosine 3',5'-bisphosphate (R02021, EC 1.8.4.8). Catalysed by phosphoadenosine phosphosulfate reductase: ESA_00536.
4. Sulfite <=> Hydrogen sulfide. Hydrogen sulfide + 3 NADP+ + 3 H2O <=> Sulfite + 3 NADPH + 3 H+ (R00858, EC 1.8.1.2). Catalysed by sulfite reductase (NADPH) flavoprotein alpha-component: ESA_00533; sulfite reductase (NADPH) hemoprotein beta-component: ESA_00535.

[Cysteine biosynthesis, serine => cysteine (module M00021, complete in this genome)]
1. L-Serine => O-Acetyl-L-serine. L-Serine + Acetyl-CoA <=> O-Acetyl-L-serine + CoA (R00586, EC 2.3.1.30). Catalysed by serine O-acetyltransferase: ESA_04120.
2. O-Acetyl-L-serine + Hydrogen sulfide => L-Cysteine. O-Acetyl-L-serine + Hydrogen sulfide <=> L-Cysteine + Acetate (R00897, EC 2.5.1.47). Catalysed by cysteine synthase: ESA_00831, ESA_02848.

[Further reactions]
  3'-Phosphoadenylyl sulfate => Adenylyl sulfate. 3'-Phosphoadenylyl sulfate + H2O <=> Adenylyl sulfate + Orthophosphate (R00508, EC 3.1.3.7). Catalysed by 3'(2'), 5'-bisphosphate nucleotidase: ESA_00219.
  O-Succinyl-L-homoserine + Hydrogen sulfide => Succinate + L-Homocysteine. O-Succinyl-L-homoserine + Hydrogen sulfide <=> L-Homocysteine + Succinate (R01288, EC 2.5.1.48). Catalysed by cystathionine gamma-synthase: ESA_03822.
  Dimethyl sulfoxide => Dimethyl sulfide. Dimethyl sulfide + Menaquinone + H2O <=> Dimethyl sulfoxide + Menaquinol (R09501, EC 1.8.5.3). Catalysed by anaerobic dimethyl sulfoxide reductase subunit A: ESA_01746; anaerobic dimethyl sulfoxide reductase subunit B: ESA_01745.
  Thiosulfate => Sulfite. Thiosulfate + Cyanide ion <=> Sulfite + Thiocyanate (R01931, EC 2.8.1.1). Catalysed by thiosulfate/3-mercaptopyruvate sulfurtransferase: ESA_00734; thiosulfate sulfurtransferase: ESA_04317.
  L-Homoserine => O-Succinyl-L-homoserine. Succinyl-CoA + L-Homoserine <=> CoA + O-Succinyl-L-homoserine (R01777, EC 2.3.1.46). Catalysed by homoserine O-succinyltransferase/O-acetyltransferase: ESA_00052.
  Taurine => Sulfite. Taurine + 2-Oxoglutarate + Oxygen <=> Sulfite + Aminoacetaldehyde + Succinate + CO2 (R05320, EC 1.14.11.17). Catalysed by taurine dioxygenase: ESA_02939.
  Alkanesulfonate => Sulfite. Alkanesulfonate + Reduced FMN + Oxygen <=> Aldehyde + FMN + Sulfite + H2O (R07210, EC 1.14.14.5). Catalysed by FMN reductase: ESA_02403; alkanesulfonate monooxygenase: ESA_02405.
  Methanesulfonic acid => Sulfite. Methanesulfonic acid + Reduced FMN + Oxygen <=> FMN + Sulfite + H2O + Formaldehyde (R10206, EC 1.14.14.34, 1.14.14.5). Catalysed by FMN reductase: ESA_02403; alkanesulfonate monooxygenase: ESA_02405.

[Other genes on the map]
  ESA_00822: hypothetical protein [K02048]
  ESA_04128: hypothetical protein [K23163]
  ESA_00823: hypothetical protein [K02046]
  ESA_00824: hypothetical protein [K02047]
  ESA_00825: hypothetical protein [K02045; EC 7.3.2.3]
  ESA_02942: hypothetical protein [K15551]
  ESA_02940: hypothetical protein [K15552]
  ESA_02941: hypothetical protein [K10831; EC 7.6.2.7]
  ESA_02404: hypothetical protein [K15553]
  ESA_01879: hypothetical protein [K15553]
  ESA_02406: hypothetical protein [K15554]
  ESA_01883: hypothetical protein [K15554]
  ESA_02407: hypothetical protein [K15555; EC 7.6.2.14]
  ESA_01881: hypothetical protein [K15555; EC 7.6.2.14]

[Modules complete in this genome]
  Cysteine biosynthesis, serine => cysteine (M00021)
  Assimilatory sulfate reduction, sulfate => H2S (M00176)
